One subsystem of Aliivibrio_sp_A20_bc64_testmultiplegenomes (TheMEMOLab/SalmonMicrobialGenomeAtlas_SMGA), a genome-scale metabolic model of an organism or community that the file does not name: 3 reactions and 4 genes.
The model file names no subsystems; reactions are grouped by the subsystem or pathway that their identifiers have in BiGG, VMH, KEGG or MetaCyc, so a group may be only a fragment of its pathway.

1. D Fructose 6 phosphate D glyceraldehyde 3 phosphate glycolaldehyde transferase, EC 2.2.1.1
   D-Fructose 6-phosphate + Glyceraldehyde 3-phosphate <=> D-Erythrose 4-phosphate + D-Xylulose 5-phosphate  (cytosol)
   Genes: Aliivibrio_sp._A20_bc64__testmultiplegenomes.RAST.CDS.3300 or Aliivibrio_sp._A20_bc64__testmultiplegenomes.RAST.CDS.1174

2. Sedoheptulose 1 7 bisphosphate D glyceraldehyde 3 phosphate lyase, EC 4.1.2.-, 4.1.2.13
   Sedoheptulose 1,7-bisphosphate <=> Dihydroxyacetone phosphate + D-Erythrose 4-phosphate  (cytosol)
   Genes: Aliivibrio_sp._A20_bc64__testmultiplegenomes.RAST.CDS.1177

3. ATP D ribulose 5 phosphate 1 phosphotransferase, EC 2.7.1.19
   ATP + D-Ribulose 5-phosphate => H+ + ADP + D-Ribulose 1,5-bisphosphate  (cytosol)
   Genes: Aliivibrio_sp._A20_bc64__testmultiplegenomes.RAST.CDS.523

Subsystem: Carbon fixation in photosynthetic organisms